Path2Models BMID000000142706: Butanoate metabolism
Organism: Lactococcus lactis subsp. lactis (strain CV56)
11 reactions and 18 genes.
The model assigns no subsystems; reactions are grouped by the KEGG pathway of their KEGG reaction, so a group may be only a fragment of its pathway. Arrows are two-way because the pipeline did not curate directions.

reaction | equation | compartment | EC | gene rule | PMID
MNXR2982_i: acetyl-CoA:acetoacetyl-CoA C-acetyltransferase (thioester-hydrolysing, carboxymethyl-forming) | H(+) + CoA + (3S)-3-hydroxy-3-methylglutaryl-CoA(5-) <=> acetoacetyl-CoA(4-) + H2O + acetyl-CoA(4-) | intracellular | 2.3.3.10, 4.1.3.5 | CVCAS_1480 | -
MNXR341_i: Acetyl-CoA:acetyl-CoA C-acetyltransferase | CoA + acetoacetyl-CoA(4-) <=> 2 acetyl-CoA(4-) | intracellular | 2.3.1.16, 2.3.1.9 | CVCAS_1479 or CVCAS_1716 | -
MNXR4175_i: Acetyl-CoA:formate C-acetyltransferase | CoA + pyruvate <=> acetyl-CoA(4-) + formate | intracellular | 1.97.1.4, 2.3.1.54 | CVCAS_0561 or CVCAS_0056 or CVCAS_0057 or CVCAS_0058 or CVCAS_0059 | -
MNXR56605_i: pyruvate:ferredoxin 2-oxidoreductase (CoA-acetylating) | H(+) + CO(2) + reduced ferredoxin + acetyl-CoA(4-) <=> CoA + oxidized ferredoxin + pyruvate | intracellular | 1.2.7.-, 1.2.7.1 | CVCAS_0056 or CVCAS_0057 or CVCAS_0058 or CVCAS_0059 or CVCAS_0561 or CVCAS_0406 | -
MNXR392_i: pyruvate:pyruvate acetaldehydetransferase (decarboxylating) | H(+) + 2 pyruvate <=> CO(2) + 2-acetyllactate | intracellular | 2.2.1.6, 4.1.3.18 | CVCAS_1159 or CVCAS_1190 or CVCAS_1191 | -
MNXR391_i: 2-Acetolactate carboxy-lyase | H(+) + 2-acetyllactate <=> CO(2) + (R)-acetoin | intracellular | 4.1.1.5 | CVCAS_1080 or CVCAS_1194 | -
MNXR5668_i: (R,R)-Butane-2,3-diol:NAD+ oxidoreductase | H(+) + NADH(2-) + (R)-acetoin <=> (R,R)-butane-2,3-diol + NAD(+) | intracellular | 1.1.1.4 | CVCAS_0859 | -
MNXR5687_i: butanal:NAD+ oxidoreductase (CoA-acylating) | H(+) + NADH(2-) + butanoyl-CoA <=> butanal + CoA + NAD(+) | intracellular | 1.2.1.10, 1.2.1.57 | CVCAS_2184 | -
MNXR9072_i: (R)-Acetoin:NAD+ oxidoreductase | H(+) + NADH(2-) + butane-2,3-dione <=> (R)-acetoin + NAD(+) | intracellular | 1.1.1.303, 1.1.1.4, 1.1.1.5 | CVCAS_0859 | -
MNXR31600_i: L-glutamate 1-carboxy-lyase (4-aminobutanoate-forming) | H(+) + L-glutamate <=> CO(2) + 4-aminobutanoate | intracellular | 4.1.1.15, 4.1.1.19 | CVCAS_1256 | -
MNXR35686_i: Succinate:ubiquinone oxidoreductase | succinate(2-) + Ubiquinone <=> Ubiquinol + fumarate(2-) | intracellular | 1.3.5.1 | CVCAS_1096 | -